Pathway: Biotin metabolism - Lactococcus lactis subsp. lactis Il1403
KEGG pathway lla00780
Organism: Lactococcus lactis subsp. lactis Il1403 (Prokaryotes > Bacteria > Bacilli > Lactococcus)
Genes are placed on KEGG's reference pathway by orthology. The organism may not use every step.
Class: Metabolism > Metabolism of cofactors and vitamins

[Pimeloyl-ACP biosynthesis, BioC-BioH pathway, malonyl-ACP => pimeloyl-ACP (module M00572, partly present)]
Step 1: Malonyl-[acyl-carrier protein] => Malonyl-[acp] methyl ester. Reaction R09543. No gene is listed for this step.
Step 2: Malonyl-[acp] methyl ester => 3-Ketoglutaryl-[acp] methyl ester. Malonyl-[acp] methyl ester + Malonyl-[acyl-carrier protein] <=> 3-Ketoglutaryl-[acp] methyl ester + CO2 + Acyl-carrier protein (R10115, EC 2.3.1.179). Catalysed by 3-oxoacyl-[acyl-carrier-protein] synthase II: fabF (L0186).
Step 3: 3-Ketoglutaryl-[acp] methyl ester => 3-Hydroxyglutaryl-[acp] methyl ester. 3-Ketoglutaryl-[acp] methyl ester + NADPH + H+ <=> 3-Hydroxyglutaryl-[acp] methyl ester + NADP+ (R10116, EC 1.1.1.100). Catalysed by 3-oxoacyl-[acyl-carrier protein] reductase: fabG1 (L0185), yiaB (L1530), fabG2 (L27694).
Step 4: 3-Hydroxyglutaryl-[acp] methyl ester => Enoylglutaryl-[acp] methyl ester. 3-Hydroxyglutaryl-[acp] methyl ester <=> Enoylglutaryl-[acp] methyl ester + H2O (R10117, EC 4.2.1.59). Catalysed by 3-hydroxyacyl-[acyl-carrier-protein] dehydratase: fabZ2 (L0188), fabZ1 (L160425).
Step 5: Enoylglutaryl-[acp] methyl ester => Glutaryl-[acp] methyl ester. Enoylglutaryl-[acp] methyl ester + NADPH + H+ <=> Glutaryl-[acp] methyl ester + NADP+ (R10118, EC 1.3.1.10). Catalysed by enoyl-[acyl-carrier protein] reductase I: fabI (L161132).
Step 6: Glutaryl-[acp] methyl ester => 3-Ketopimeloyl-[acp] methyl ester. Glutaryl-[acp] methyl ester + Malonyl-[acyl-carrier protein] <=> 3-Ketopimeloyl-[acp] methyl ester + CO2 + Acyl-carrier protein (R10119, EC 2.3.1.179). Catalysed by 3-oxoacyl-[acyl-carrier-protein] synthase II: fabF.
Step 7: 3-Ketopimeloyl-[acp] methyl ester => 3-Hydroxypimeloyl-[acp] methyl ester. 3-Ketopimeloyl-[acp] methyl ester + NADPH + H+ <=> 3-Hydroxypimeloyl-[acp] methyl ester + NADP+ (R10120, EC 1.1.1.100). Catalysed by 3-oxoacyl-[acyl-carrier protein] reductase: fabG1, yiaB, fabG2.
Step 8: 3-Hydroxypimeloyl-[acp] methyl ester => Enoylpimeloyl-[acp] methyl ester. 3-Hydroxypimeloyl-[acp] methyl ester <=> Enoylpimeloyl-[acp] methyl ester + H2O (R10121, EC 4.2.1.59). Catalysed by 3-hydroxyacyl-[acyl-carrier-protein] dehydratase: fabZ2, fabZ1.
Step 9: Enoylpimeloyl-[acp] methyl ester => Pimeloyl-[acyl-carrier protein] methyl ester. Enoylpimeloyl-[acp] methyl ester + NADPH + H+ <=> Pimeloyl-[acyl-carrier protein] methyl ester + NADP+ (R10122, EC 1.3.1.10). Catalysed by enoyl-[acyl-carrier protein] reductase I: fabI.
Step 10: Pimeloyl-[acyl-carrier protein] methyl ester => Pimeloyl-[acyl-carrier protein]. Reaction R09725. No gene is listed for this step.

[Further reactions]
Biotin => Biotinyl-5'-AMP. ATP + Biotin <=> Diphosphate + Biotinyl-5'-AMP (R01074, EC 6.3.4.15). Catalysed by BirA family transcriptional regulator, biotin operon repressor / biotin---[acetyl-CoA-carboxylase] ligase: birA1 (L0191), birA2 (L0192).
Biotinyl-5'-AMP => Holo-[carboxylase]. Biotinyl-5'-AMP + Apo-[carboxylase] <=> AMP + Holo-[carboxylase] (R05145, EC 6.3.4.15). Catalysed by BirA family transcriptional regulator, biotin operon repressor / biotin---[acetyl-CoA-carboxylase] ligase: birA1, birA2.
